AGORA2 Salmonella enterica subsp enterica serovar Agona str 72 A 52: Starch and sucrose metabolism
Organism: Salmonella enterica subsp enterica serovar Agona str 72 A 52
24 reactions and 27 genes.

reaction | equation | compartment | EC | gene rule | PMID
Amylomaltase (maltotriose) | Maltose + maltotriose => D-glucose + Maltotetraose | cytosol | 2.4.1.25 | SA72_RS11105 | -
beta-glucosidase (methyl-alpha-D-glucoside) | Water + alpha-Methyl-D-glucoside <=> D-glucose + methanol | cytosol | 3.2.1.21 | SA72_RS21535 or WP_000871527.1 | -
beta-glucosidase | Water + beta-Methylglucoside <=> D-glucose + methanol | cytosol | 3.2.1.21 | SA72_RS21535 or WP_000871527.1 | -
Sucrose:sucrose 1F-beta-D-fructosyltransferase | 2 Sucrose <=> 1F-beta-D-Fructosylsucrose + D-glucose | cytosol | - | WP_000191407.1 or SA72_RS17190 | -
Amylomaltase (maltotetraose) | Maltose + Maltotetraose => D-glucose + maltopentaose | cytosol | 2.4.1.25 | SA72_RS11105 | -
Amylomaltase (maltopentaose) | Maltose + maltopentaose => D-glucose + Maltohexaose | cytosol | 2.4.1.25 | SA72_RS11105 | -
Amylomaltase (maltohexaose) | Maltose + Maltohexaose => D-glucose + maltoheptaose | cytosol | 2.4.1.25 | SA72_RS11105 | -
Maltodextrin phosphorylase (maltoheptaose) | maltoheptaose + hydrogenphosphate <=> D-Glucose 1-phosphate + Maltohexaose | cytosol | 2.4.1.1 | WP_000082241.1 or SA72_RS11110 | -
3 phospho D glyceroyl phosphate alpha D glucose 1 phosphate 6 phosphotransferase | 3-Phospho-D-glyceroyl phosphate + D-Glucose 1-phosphate <=> 3-Phospho-D-glycerate + Alpha-D-Glucose 1,6-bisphosphate | cytosol | - | SA72_RS20600 | -
Glucose-1-phosphate cytidylyltransferase (EC 2.7.7.33) | CTP + D-Glucose 1-phosphate + proton <=> CDPglucose + Diphosphate | cytosol | 2.7.7.33 | SA72_RS12935 or WP_000648785.1 | -
Maltodextrin phosphorylase (maltopentaose) | maltopentaose + hydrogenphosphate <=> D-Glucose 1-phosphate + Maltotetraose | cytosol | 2.4.1.1 | SA72_RS11110 or WP_000082241.1 | -
Maltodextrin phosphorylase (maltohexaose) | Maltohexaose + hydrogenphosphate <=> D-Glucose 1-phosphate + maltopentaose | cytosol | 2.4.1.1 | SA72_RS11110 or WP_000082241.1 | -
1,4-beta-D-Glucan glucohydrolase | cellobiose + Water => 2 D-glucose | cytosol | 3.2.1.21 | WP_000871527.1 or SA72_RS21535 | -
beta-glucoside kinase, cellobiose kinase | ATP + cellobiose => 6-Phospho-beta-D-glucosyl-(1,4)-D-glucose + ADP + proton | cytosol | - | SA72_RS26225 or WP_001257320.1 | -
glycogen synthase (ADPGlc) | ADP alpha-D-glucoside(2-) => ADP + Glycogen + proton | cytosol | 2.4.1.21 | SA72_RS11205 | -
glycogen phosphorylase | Glycogen + hydrogenphosphate => D-Glucose 1-phosphate | cytosol | - | (SA72_RS11110 or WP_000082241.1) or (WP_000993424.1 or SA72_RS11200) | -
Alpha-Glucosidase | Water + Maltose => 2 D-glucose | cytosol | 3.2.1.20 | WP_000107277.1 or SA72_RS19880 | -
maltose-6-phosphate hydrolase | Water + Maltose 6-phosphate => D-Glucose 6-phosphate + D-glucose | cytosol | 3.2.1.122 | - | -
alpha,alpha-trehalose-phosphate synthase (UDP-forming) | D-Glucose 6-phosphate + UDPglucose => proton + alpha,alpha-Trehalose 6-phosphate + UDP | cytosol | 2.4.1.15 | SA72_RS07595 | -
trehalose-6-phosphate hydrolase | Water + alpha,alpha-Trehalose 6-phosphate => D-Glucose 6-phosphate + D-glucose | cytosol | 3.2.1.93 | SA72_RS16695 | -
trehalose-phosphatase | Water + alpha,alpha-Trehalose 6-phosphate => hydrogenphosphate + Trehalose | cytosol | 3.1.3.12 | SA72_RS07600 | -
Alpha, Alpha-Trehalase | Water + Trehalose => 2 D-glucose | cytosol | 3.2.1.28 | (WP_000934254.1 or WP_000612835.1 or SA72_RS07000) or SA72_RS24040 | -
maltose O-acetyltransferase | Acetyl-CoA + Maltose <=> Acetyl-maltose + Coenzyme A | cytosol | 2.3.1.79 | SA72_RS19550 or WP_001278793.1 | -
UDPglucose Pyrophosphohydrolase | Water + UDPglucose => D-Glucose 1-phosphate + 2 proton + UMP | cytosol | 3.6.1.45, 3.6.1.8, 3.6.1.9 | SA72_RS19440 | -